Rectum.out.p_ctg.gfa.seq.fa.len.circular.fa.143 (ParkinsonLab/ChickenGIT_modeling): fluoroacetate and fluorothreonine biosynthesis
Organism: an organism or community that the file does not name
11 reactions and 2 genes.

1. Adenosine:phosphate alpha-D-ribosyltransferase, EC 2.4.2.1
   Phosphate + Adenosine <=> Ribose 1-phosphate + Adenine  (cytosol)
   Genes: Rectum_out_p_ctg_gfa_seq_fa_len_circular_1139362_1140063

2. Deoxyadenosine:orthophosphate ribosyltransferase, EC 2.4.2.1
   Phosphate + Deoxyadenosine <=> Adenine + deoxyribose-1-phosphate  (cytosol)
   Genes: Rectum_out_p_ctg_gfa_seq_fa_len_circular_1139362_1140063

3. Deoxyguanosine:orthophosphate ribosyltransferase, EC 2.4.2.2, 2.4.2.4
   Phosphate + Deoxyguanosine <=> deoxyribose-1-phosphate + Guanine  (cytosol)
   Genes: Rectum_out_p_ctg_gfa_seq_fa_len_circular_1139362_1140063 or Rectum_out_p_ctg_gfa_seq_fa_len_circular_237673_238911

4. guanosine:phosphate alpha-D-ribosyltransferase, EC 2.4.2.1
   Phosphate + Guanosine <=> Ribose 1-phosphate + Guanine  (cytosol)
   Genes: Rectum_out_p_ctg_gfa_seq_fa_len_circular_1139362_1140063

5. inosine:phosphate alpha-D-ribosyltransferase, EC 2.4.2.1
   Phosphate + Inosine <=> Ribose 1-phosphate + HYXN  (cytosol)
   Genes: Rectum_out_p_ctg_gfa_seq_fa_len_circular_1139362_1140063

6. Deoxyinosine:orthophosphate ribosyltransferase, EC 2.4.2.2, 2.4.2.4
   Phosphate + Deoxyinosine <=> deoxyribose-1-phosphate + HYXN  (cytosol)
   Genes: Rectum_out_p_ctg_gfa_seq_fa_len_circular_1139362_1140063 or Rectum_out_p_ctg_gfa_seq_fa_len_circular_237673_238911

7. deoxyuridine:orthophosphate 2-deoxy-D-ribosyltransferase, EC 2.4.2.2, 2.4.2.4
   Phosphate + Deoxyuridine <=> Uracil + deoxyribose-1-phosphate  (cytosol)
   Genes: Rectum_out_p_ctg_gfa_seq_fa_len_circular_1139362_1140063 or Rectum_out_p_ctg_gfa_seq_fa_len_circular_237673_238911

8. purine-nucleoside:phosphate ribosyltransferase, EC 2.4.2.1
   Phosphate + Nebularine <=> Ribose 1-phosphate + Purine  (cytosol)
   Genes: Rectum_out_p_ctg_gfa_seq_fa_len_circular_1139362_1140063

9. N-Ribosylnicotinamide:orthophosphate ribosyltransferase, EC 2.4.2.1
   Phosphate + N-Ribosylnicotinamide => H+ + Ribose 1-phosphate + Nicotinamide  (cytosol)
   Genes: Rectum_out_p_ctg_gfa_seq_fa_len_circular_1139362_1140063

10. Nicotinate D-ribonucleoside:orthophosphate ribosyltransferase, EC 2.4.2.1
   Phosphate + Nicotinate D-ribonucleoside => H+ + Ribose 1-phosphate + Niacin  (cytosol)
   Genes: Rectum_out_p_ctg_gfa_seq_fa_len_circular_1139362_1140063

11. Xanthosine:orthophosphate ribosyltransferase, EC 2.4.2.1
   Phosphate + Xanthosine => Ribose 1-phosphate + XAN  (cytosol)
   Genes: Rectum_out_p_ctg_gfa_seq_fa_len_circular_1139362_1140063